One subsystem of filtered-Reactions.tbl (DriesClose/Validation-PaRMMoSaHN), a genome-scale metabolic model of an organism or community that the file does not name: 15 reactions and 2 genes.

reaction | equation | compartment | EC | gene rule | PMID
Adenosine 5'-monophosphate phosphohydrolase | H2O + AMP → Phosphate + Adenosine | cytosol | 3.1.3.5 | MAHDIM_06510 or MAHDIM_08245 | -
Cytidine-5'-monophosphate phosphohydrolase | H2O + CMP → Phosphate + Cytidine | cytosol | 3.1.3.5 | MAHDIM_06510 or MAHDIM_08245 | -
Uridine 5'-monophosphate phosphohydrolase | H2O + UMP → Phosphate + Uridine | cytosol | 3.1.3.5 | MAHDIM_06510 or MAHDIM_08245 | -
Inosine 5'-monophosphate phosphohydrolase | H2O + IMP → Phosphate + Inosine | cytosol | 3.1.3.5 | MAHDIM_06510 or MAHDIM_08245 | -
Guanosine 5'-monophosphate phosphohydrolase | H2O + GMP → Phosphate + Guanosine | cytosol | 3.1.3.5 | MAHDIM_06510 or MAHDIM_08245 | -
Thymidylate 5'-phosphohydrolase | H2O + dTMP → Phosphate + Thymidine | cytosol | 3.1.3.5 | MAHDIM_06510 or MAHDIM_08245 | -
2'-Deoxycytidine 5'-monophosphate phosphohydrolase | H2O + dCMP → Phosphate + Deoxycytidine | cytosol | 3.1.3.5 | MAHDIM_06510 or MAHDIM_08245 | -
2'-Deoxyguanosine 5'-monophosphate phosphohydrolase | H2O + dGMP → Phosphate + Deoxyguanosine | cytosol | 3.1.3.5 | MAHDIM_06510 or MAHDIM_08245 | -
2'-Deoxyadenosine 5'-monophosphate phosphohydrolase | H2O + dAMP → Phosphate + Deoxyadenosine | cytosol | 3.1.3.5 | MAHDIM_06510 or MAHDIM_08245 | -
2'-Deoxyuridine 5'-monophosphate phosphohydrolase | H2O + dUMP → Phosphate + Deoxyuridine | cytosol | 3.1.3.5 | MAHDIM_06510 or MAHDIM_08245 | -
Nicotinamide ribonucleotide phosphohydrolase | H2O + Nicotinamide ribonucleotide → Phosphate + N-Ribosylnicotinamide | cytosol | 3.1.3.5 | MAHDIM_06510 or MAHDIM_08245 | -
Xanthosine 5'-phosphate phosphohydrolase | H2O + XMP → Phosphate + Xanthosine | cytosol | 3.1.3.5 | MAHDIM_06510 or MAHDIM_08245 | -
Nicotinate D-ribonucleotide phosphohydrolase | H2O + Nicotinate ribonucleotide → Phosphate + Nicotinate D-ribonucleoside | cytosol | 3.1.3.5 | MAHDIM_06510 or MAHDIM_08245 | -
5'-ribonucleotide phosphohydrolase | H2O + 5'-Ribonucleotide → Phosphate + H+ + Ribonucleoside | cytosol | 3.1.3.5 | MAHDIM_06510 or MAHDIM_08245 | -
5'-nucleotidase (dIMP) | H2O + dIMP → Phosphate + Deoxyinosine | cytosol | 3.1.3.5 | MAHDIM_06510 or MAHDIM_08245 | -

Subsystem: guanosine nucleotides degradation II